A KEGG organism pathway
Organism: Alternaria dauci (Eukaryotes > Fungi > Ascomycetes > Dothideomycetes)
The steps and any description are KEGG's general ones. This genome's genes are matched to them by orthology.

Reaction sequence 1:
1) Sulfate => Adenylyl sulfate. ATP + Sulfate <=> Diphosphate + Adenylyl sulfate (R00529, EC 2.7.7.4). Catalysed by sulfate adenylyltransferase: ACET3X_005553 (96085875).
2) Adenylyl sulfate => 3'-Phosphoadenylyl sulfate. ATP + Adenylyl sulfate <=> ADP + 3'-Phosphoadenylyl sulfate (R00509, EC 2.7.1.25). Catalysed by adenylylsulfate kinase: ACET3X_009790 (96090112).
3) 3'-Phosphoadenylyl sulfate => Sulfite. Thioredoxin + 3'-Phosphoadenylyl sulfate <=> Thioredoxin disulfide + Sulfite + Adenosine 3',5'-bisphosphate (R02021, EC 1.8.4.8). Catalysed by phosphoadenosine phosphosulfate reductase: ACET3X_005554 (96085876).
4) Sulfite => Hydrogen sulfide. Hydrogen sulfide + 3 NADP+ + 3 H2O <=> Sulfite + 3 NADPH + 3 H+ (R00858, EC 1.8.1.2). Catalysed by sulfite reductase (NADPH) flavoprotein alpha-component: ACET3X_001572 (96081894); sulfite reductase (NADPH) hemoprotein beta-component: ACET3X_002800 (96083122).

Further reactions:
  Hydrogen sulfide => L-Cysteine. O-Acetyl-L-serine + Hydrogen sulfide <=> L-Cysteine + Acetate (R00897, EC 2.5.1.47). Catalysed by cysteine synthase: ACET3X_003113 (96083435), ACET3X_006905 (96087227); O-acetylhomoserine/O-acetylserine sulfhydrylase: ACET3X_006004 (96086326), ACET3X_006391 (96086713).

This pathway is Sulfur cycle - Alternaria dauci.
KEGG pathway adac01320
Class: Pathway map

Modules complete in this genome:
  Assimilatory sulfate reduction, sulfate => H2S (M00176)
